Tyrosine, Tryptophan, and Phenylalanine Metabolism in an organism or community that the file does not name
Subsystem of SRR9222173.asm1 (Gibbons-Lab/2021_microbiome_course_data), a genome-scale metabolic model of an organism or community that the file does not name. It holds 21 reactions and 25 genes.
The model file names no subsystems; reactions are grouped by the subsystem or pathway that their identifiers have in BiGG, VMH, KEGG or MetaCyc, so a group may be only a fragment of its pathway.

- D-Erythrose 4-phosphate + H2O + Phosphoenolpyruvate -> 2-Dehydro-3-deoxy-D-arabino-heptonate 7-phosphate + Phosphate in the cytosol. 3-deoxy-D-arabino-heptulosonate 7-phosphate synthetase (EC 2.5.1.54), encoded by k141_24_47 or k141_73_9. Rhea 14717, 14718; KEGG R01826; MetaNetX MNXR97218.
- 2-Dehydro-3-deoxy-D-arabino-heptonate 7-phosphate -> 3-Dehydroquinate + Phosphate in the cytosol. 3-dehydroquinate synthase (EC 4.2.3.4), encoded by k141_76_198. Rhea 21968, 21969; KEGG R03083; MetaNetX MNXR97447.
- 3-Dehydroquinate -> 3-Dehydroshikimate + H2O in the cytosol. 3-dehydroquinate dehydratase, irreversible (EC 4.2.1.10), encoded by k141_65_6 or k141_76_198 or k141_82_523. Rhea 21096, 21097; KEGG R03084; MetaNetX MNXR97449.
- 3-Dehydroshikimate + H+ + Nicotinamide adenine dinucleotide phosphate - reduced <-> Nicotinamide adenine dinucleotide phosphate + Shikimate in the cytosol. Shikimate dehydrogenase (EC 1.1.1.25, 1.1.1.282), encoded by k141_76_198 or k141_77_406. Rhea 17737, 17738; KEGG R02413; MetaNetX MNXR104378.
- ATP + Shikimate -> ADP + H+ + Shikimate 5-phosphate in the cytosol. Shikimate kinase (EC 2.7.1.71), encoded by k141_45_51 or k141_76_198. Rhea 13121, 13122; KEGG R02412; MetaNetX MNXR104379.
- Phosphoenolpyruvate + Shikimate 5-phosphate <-> 5-O-(1-Carboxyvinyl)-3-phosphoshikimate + Phosphate in the cytosol. 3-phosphoshikimate 1-carboxyvinyltransferase (EC 2.5.1.19), encoded by k141_72_158 or k141_76_198. Rhea 21256, 21257; KEGG R03460; MetaNetX MNXR103226.
- 5-O-(1-Carboxyvinyl)-3-phosphoshikimate -> Chorismate + Phosphate in the cytosol. Chorismate synthase (EC 4.2.3.5), encoded by k141_77_289. Rhea 21020, 21021; KEGG R01714; MetaNetX MNXR96709.
- Chorismate + L-Glutamine -> Anthranilate + L-Glutamate + H+ + Pyruvate in the cytosol. Anthranilate synthase (EC 4.1.3.27), encoded by k141_27_53 or k141_27_54 or (k141_27_53 and k141_27_54) or (k141_27_53 and k141_27_55) or (k141_27_53 and k141_48_326). Rhea 21732, 21733; KEGG R00986; MetaNetX MNXR95843.
- Anthranilate + 5-Phospho-alpha-D-ribose 1-diphosphate -> Diphosphate + N-(5-Phospho-D-ribosyl)anthranilate in the cytosol. Anthranilate phosphoribosyltransferase (EC 2.4.2.18), encoded by k141_27_53 or k141_27_54 or k141_27_55. Rhea 11768, 11769; KEGG R01073; MetaNetX MNXR95842.
- N-(5-Phospho-D-ribosyl)anthranilate -> 1-(2-Carboxyphenylamino)-1-deoxy-D-ribulose 5-phosphate in the cytosol. Phosphoribosylanthranilate isomerase (irreversible) (EC 5.3.1.24), encoded by k141_27_56 or k141_27_57 or k141_77_356. Rhea 21540, 21541; KEGG R03509; MetaNetX MNXR103156.
- 1-(2-Carboxyphenylamino)-1-deoxy-D-ribulose 5-phosphate + H+ -> C'-(3-Indolyl)-glycerol 3-phosphate + CO2 + H2O in the cytosol. Indole-3-glycerol-phosphate synthase (EC 4.1.1.48), encoded by k141_27_54 or k141_27_56 or k141_27_57. Rhea 23476, 23477; KEGG R03508; MetaNetX MNXR100814.
- C'-(3-Indolyl)-glycerol 3-phosphate + L-Serine -> Glyceraldehyde 3-phosphate + H2O + L-Tryptophan in the cytosol. Tryptophan synthase (indoleglycerol phosphate) (EC 4.2.1.20), encoded by k141_27_52 or k141_27_57 or (k141_27_52 and k141_27_57) or (k141_27_57 and k141_65_43) or (k141_27_52 and k141_27_57 and k141_65_43). Rhea 10532, 10533; KEGG R02722; MetaNetX MNXR104343.
- C'-(3-Indolyl)-glycerol 3-phosphate -> Glyceraldehyde 3-phosphate + Indole in the cytosol. Tryptophan synthase (indoleglycerol phosphate) (EC 4.1.2.8, 4.2.1.20), encoded by k141_27_52 or k141_27_57 or (k141_27_52 and k141_27_57). Rhea 14081, 14082; KEGG R02340; MetaNetX MNXR99889.
- Indole + L-Serine -> H2O + L-Tryptophan in the cytosol. Tryptophan synthase (indole) (EC 4.2.1.122, 4.2.1.20), encoded by k141_27_52 or k141_65_43 or (k141_27_52 and k141_27_57). Rhea 26434, 26435; KEGG R00674; MetaNetX MNXR104946.
- 2-Oxoglutarate + L-Phenylalanine <-> L-Glutamate + Phenylpyruvate in the cytosol. Phenylalanine transaminase (EC 2.6.1.1, 2.6.1.5, 2.6.1.57, 2.6.1.9), encoded by k141_48_370 or k141_77_347 or k141_82_218 or k141_82_232 or k141_82_551. Rhea 25152, 25153; KEGG R00694; MetaNetX MNXR126234.
- 2-Oxoglutarate + L-Tyrosine <-> 3-(4-Hydroxyphenyl)pyruvate + L-Glutamate in the cytosol. Tyrosine transaminase (EC 2.6.1.1, 2.6.1.5, 2.6.1.57, 2.6.1.9), encoded by k141_48_370 or k141_77_347 or k141_82_218 or k141_82_232. Rhea 15093, 15094; KEGG R00734; MetaNetX MNXR105000.
- 3-(4-Hydroxyphenyl)pyruvate + L-Glutamate -> 2-Oxoglutarate + L-Tyrosine in the cytosol. Tyrosine transaminase  irreversible (EC 2.6.1.1, 2.6.1.5, 2.6.1.57, 2.6.1.9), encoded by k141_48_370 or k141_82_218 or k141_82_551. Rhea 15093, 15094; KEGG R00734; MetaNetX MNXR105000.
- Chorismate -> Prephenate in the cytosol. Chorismate mutase (EC 5.4.99.5), encoded by k141_24_47 or k141_24_49 or k141_73_9. Rhea 13897, 13898; KEGG R01715; MetaNetX MNXR96708.
- H+ + Prephenate -> CO2 + H2O + Phenylpyruvate in the cytosol. Prephenate dehydratase (EC 4.2.1.51, 4.2.1.91), encoded by k141_24_47 or k141_24_49. Rhea 21648, 21649; KEGG R01373; MetaNetX MNXR126086.
- H+ + Indolepyruvate <-> CO2 + Indole 3 acetaldehyde in the cytosol. Indole 3 pyruvate decarboxylase (EC 4.1.1.43, 4.1.1.74), no gene assigned. Rhea 18017, 18018; KEGG R01974; MetaNetX MNXR100837.
- H2O + Indole 3 acetaldehyde + Nicotinamide adenine dinucleotide phosphate -> 2 H+ + Indole 3 acetate + Nicotinamide adenine dinucleotide phosphate - reduced in the cytosol. Aldehyde dehydrogenase  indole 3 acetaldehyde  NADP (EC 1.2.1.5), encoded by k141_77_184. MetaNetX MNXR95746.

Genes: k141_77_184, k141_27_53, k141_27_54, k141_27_55, k141_48_326, k141_24_47, k141_24_49, k141_73_9, k141_77_289, k141_76_198, k141_65_6, k141_82_523, k141_27_56, k141_27_57, k141_48_370, k141_77_347, k141_82_218, k141_82_232, k141_82_551, k141_77_356, k141_72_158, k141_77_406, k141_45_51, k141_27_52, k141_65_43